A KEGG organism pathway
Organism: Mesorhizobium ciceri CC1192 (Prokaryotes > Bacteria > Alphaproteobacteria > Mesorhizobium)
Derived from the reference map by orthology, which does not show that the pathway is active here.

## Genes
A4R28_08935: serine acetyltransferase [K00640; EC 2.3.1.30]
A4R28_27135: exopolysaccharide biosynthesis protein [K16566]
A4R28_27225: succinoglycan biosynthesis protein exoa [K16557; EC 2.4.-.-]
A4R28_27220: glycosyl transferase family 1 [K16558; EC 2.-.-.-]
A4R28_27230: glycosyl transferase family A [K16556; EC 2.4.-.-]
A4R28_33115: hypothetical protein [K16568]
A4R28_27235: glycosyl transferase [K16555; EC 2.4.-.-]
A4R28_27175: glycosyl transferase family A [K16564; EC 2.4.-.-]

This pathway is Exopolysaccharide biosynthesis - Mesorhizobium ciceri CC1192.
KEGG pathway mcic00543
Class: Metabolism > Glycan biosynthesis and metabolism
